Organism: Mus musculus
Category: Metabolic
Propagated by homology from PW016381

## Summary
Phosphatidylethanolamines (PE) are a class of phospholipids that incorporate a phosphoric acid headgroup into a diacylglycerol backbone. They are the second most abundant phospholipid in eukaryotic cell membranes, and contrary to phosphatidylcholine, it is concentrated with phosphatidylserine in the cell membrane's inner leaflet. In the visualization, all enzymes that are dark green in colour are membrane-localized. The first pathway synthesizes phosphatidylethanolamine from ethanolamine via the Kennedy pathway. First, the cytosol-localized enzyme choline/ethanolamine kinase catalyzes the conversion of choline into phosphocholine. Second, choline-phosphate cytidylyltransferase, localized to the endoplasmic reticulum membrane, catalyzes the conversion of phosphocholine to CDP-choline. Last, choline/ethanolaminephosphotransferase catalyzes phosphatidylcholine biosynthesis from CDP-choline. It requires either magnesium or manganese ions as cofactors. Phosphatidylethanolamine is also synthesized from phosphatidylserine at the mitochondrial inner membrane by phosphatidylserine decarboxylase. Phosphatidylserine, itself, is synthesized using a base-exchange reaction with phosphatidylcholine. This reaction is catalyzed by phosphatidylserine synthase which is located in the endoplasmic reticulum membrane.

## Proteins
Phosphatidylserine synthase 1 (Ptdss1, Q99LH2); Ethanolamine-phosphate cytidylyltransferase (Pcyt2, Q922E4); Choline kinase alpha (Chka, O54804); Choline/ethanolaminephosphotransferase 1 (Cept1, Q8BGS7); Phosphatidylserine decarboxylase proenzyme, mitochondrial (Pisd, Q8BSF4)

## Metabolites
Adenosine diphosphate; Adenosine triphosphate; CDP-Ethanolamine; Carbon dioxide; Choline; Cytidine monophosphate; Cytidine triphosphate; DG(20:3(5Z,8Z,11Z)/20:5(5Z,8Z,11Z,14Z,17Z)/0:0); Ethanolamine; Hydrogen Ion; L-Serine; O-Phosphoethanolamine; PC(20:3(5Z,8Z,11Z)/20:5(5Z,8Z,11Z,14Z,17Z)); PE(20:3(5Z,8Z,11Z)/20:5(5Z,8Z,11Z,14Z,17Z)); PS(20:3(5Z,8Z,11Z)/20:5(5Z,8Z,11Z,14Z,17Z)); Pyrophosphate

## Reactions and transport
1. L-Serine + PC(20:3(5Z,8Z,11Z)/20:5(5Z,8Z,11Z,14Z,17Z)) => Choline + PS(20:3(5Z,8Z,11Z)/20:5(5Z,8Z,11Z,14Z,17Z)); catalysed by Phosphatidylserine synthase 1 (Ptdss1); EC 2.7.8.-
2. Transport: PS(20:3(5Z,8Z,11Z)/20:5(5Z,8Z,11Z,14Z,17Z)) [Endoplasmic Reticulum Membrane] => PS(20:3(5Z,8Z,11Z)/20:5(5Z,8Z,11Z,14Z,17Z)) [Mitochondrial Inner Membrane]
3. PS(20:3(5Z,8Z,11Z)/20:5(5Z,8Z,11Z,14Z,17Z)) => Carbon dioxide + PE(20:3(5Z,8Z,11Z)/20:5(5Z,8Z,11Z,14Z,17Z)); catalysed by Phosphatidylserine decarboxylase proenzyme, mitochondrial (Pisd)
4. Transport: PE(20:3(5Z,8Z,11Z)/20:5(5Z,8Z,11Z,14Z,17Z)) [Endoplasmic Reticulum Membrane] => PE(20:3(5Z,8Z,11Z)/20:5(5Z,8Z,11Z,14Z,17Z)) [Mitochondrial Inner Membrane]
5. Ethanolamine + Adenosine triphosphate => Adenosine diphosphate + Hydrogen Ion + O-Phosphoethanolamine; catalysed by Choline kinase alpha (Chka); EC 2.7.1.82
6. Cytidine triphosphate + O-Phosphoethanolamine => CDP-Ethanolamine + Pyrophosphate; catalysed by Ethanolamine-phosphate cytidylyltransferase (Pcyt2); EC 2.7.7.14
7. CDP-Ethanolamine + DG(20:3(5Z,8Z,11Z)/20:5(5Z,8Z,11Z,14Z,17Z)/0:0) => Cytidine monophosphate + PE(20:3(5Z,8Z,11Z)/20:5(5Z,8Z,11Z,14Z,17Z)); catalysed by Choline/ethanolaminephosphotransferase 1 (Cept1)

## Linked pathways
Phosphatidylcholine Biosynthesis via PC(20:3(5Z,8Z,11Z)/20:5(5Z,8Z,11Z,14Z,17Z))

Pathway: Phosphatidylethanolamine Biosynthesis PE(20:3(5Z,8Z,11Z)/20:5(5Z,8Z,11Z,14Z,17Z)) (SMP0071619, PW072635)